bin8.mdl (vicru93/Community-scale-metabolic-modelling-in-AD): Valine, leucine and isoleucine degradation
Organism: an organism or community that the file does not name
6 reactions and 6 genes.
The model file names no subsystems; reactions are grouped by the subsystem or pathway that their identifiers have in BiGG, VMH, KEGG or MetaCyc, so a group may be only a fragment of its pathway.

reaction | equation | compartment | EC | gene rule | PMID
Propanoyl-CoA:carbon-dioxide ligase (ADP-forming) | ATP + Propionyl-CoA + H2CO3 → ADP + Phosphate + H+ + D-methylmalonyl-CoA | cytosol | 6.4.1.3 | bin8.fa_assembly.RAST.CDS.1135 | -
L-Isoleucine:2-oxoglutarate aminotransferase | 2-Oxoglutarate + L-Isoleucine ⇌ L-Glutamate + 3MOP | cytosol | 2.6.1.42 | bin8.fa_assembly.RAST.CDS.1724_mRNA and bin8.fa_assembly.RAST.CDS.1724 | -
L-Valine:2-oxoglutarate aminotransferase | 2-Oxoglutarate + L-Valine ⇌ L-Glutamate + 3-Methyl-2-oxobutanoate | cytosol | 2.6.1.6, 2.6.1.42 | bin8.fa_assembly.RAST.CDS.1724_mRNA and bin8.fa_assembly.RAST.CDS.1724 | -
L-Leucine:2-oxoglutarate aminotransferase | 2-Oxoglutarate + L-Leucine ⇌ L-Glutamate + 4MOP | cytosol | 2.6.1.67, 2.6.1.6, 2.6.1.42 | bin8.fa_assembly.RAST.CDS.1724_mRNA and bin8.fa_assembly.RAST.CDS.1724 | -
(R)-Methylmalonyl-CoA CoA-carbonylmutase | Succinyl-CoA → L-methylmalonyl-CoA | cytosol | 5.4.99.2 | bin8.fa_assembly.RAST.CDS.2080 and bin8.fa_assembly.RAST.CDS.2080_mRNA | -
acetyl-CoA:propanoyl-CoA 2-C-acetyltransferase | Acetyl-CoA + Propionyl-CoA ⇌ CoA + 2-Methylacetoacetyl-CoA | cytosol | 2.3.1.9, 2.3.1.16 | bin8.fa_assembly.RAST.CDS.2050 | -

Genes: bin8.fa_assembly.RAST.CDS.1135, bin8.fa_assembly.RAST.CDS.1724_mRNA, bin8.fa_assembly.RAST.CDS.1724, bin8.fa_assembly.RAST.CDS.2080, bin8.fa_assembly.RAST.CDS.2080_mRNA, bin8.fa_assembly.RAST.CDS.2050